Glycerophospholipid metabolism in Blautia nov ERR1022302 (part 2 of 2)
Subsystem of AGORA2 Blautia nov ERR1022302, a genome-scale metabolic model of Blautia nov ERR1022302, version 2.01. It holds 178 reactions and 26 genes.

92. anteisoheptadecanoyl-CDPdiacylglycerol-serine O-phosphatidyltransferase, EC 2.7.8.8
   CDP-1,2-dianteisoheptadecanoylglycerol (14-methyl-hexadecanoyl, anteiso-C17) + L-serine => CMP + H+ + Phosphatidylserine (14-methyl-hexadecanoyl, anteiso-C17)  (cytosol)
   Genes: ERR1022302.contigs.RAST.CDS.1156

93. anteisoheptadecanoyl-phosphatidylserine decarboxylase, EC 4.1.1.65
   H+ + Phosphatidylserine (14-methyl-hexadecanoyl, anteiso-C17) => CO2 + Phosphatidylethanolamine (14-methyl-hexadecanoyl, anteiso-C17)  (cytosol)
   Genes: ERR1022302.contigs.RAST.CDS.1154

94. isotetradecanoyl-glycerol-3-phosphate O-acyltransferase, EC 2.3.1.15
   Glycerol 3-phosphate + H+ + fa1coa,Iso-C14:0 CoA Isotetradecanoyl-CoA => 1-isotetradecanoyl-sn-glycerol 3-phosphate (12-methyl-tridecanoyl, iso-C14) + CoA  (cytosol)
   Genes: ERR1022302.contigs.RAST.CDS.3652 and ERR1022302.contigs.RAST.CDS.2355

95. isotetradecanoyl-1-acylglycerol-3-phosphate O-acyltransferase, EC 2.3.1.51
   1-isotetradecanoyl-sn-glycerol 3-phosphate (12-methyl-tridecanoyl, iso-C14) + fa1coa,Iso-C14:0 CoA Isotetradecanoyl-CoA => CoA + H+ + 1,2-diisotetradecanoyl-sn-glycerol 3-phosphate (12-methyl-tridecanoyl, iso-C14)  (cytosol)
   Genes: ERR1022302.contigs.RAST.CDS.2557 or ERR1022302.contigs.RAST.CDS.2360

96. isotetradecanoyl-phosphatidate cytidylyltransferase, EC 2.7.7.41
   CTP + H+ + 1,2-diisotetradecanoyl-sn-glycerol 3-phosphate (12-methyl-tridecanoyl, iso-C14) => CDP-1,2-diisotetradecanoylglycerol (12-methyl-tridecanoyl, iso-C14) + Diphosphate  (cytosol)
   Genes: ERR1022302.contigs.RAST.CDS.3854

97. isotetradecanoyl-CDPdiacylglycerolsn-glycerol-3-phosphate 3-phosphatidyltransferase, EC 2.7.8.5
   CDP-1,2-diisotetradecanoylglycerol (12-methyl-tridecanoyl, iso-C14) + Glycerol 3-phosphate => CMP + H+ + Phosphatidylglycerophosphate (12-methyltridecanoyl, iso-C14)  (cytosol)
   Genes: ERR1022302.contigs.RAST.CDS.242 or ERR1022302.contigs.RAST.CDS.4029

98. isotetradecanoyl-Phosphatidylglycerophosphate phosphohydrolase, EC 3.1.3.27
   H2O + Phosphatidylglycerophosphate (12-methyltridecanoyl, iso-C14) => Phosphatidylglycerol (12-methyltridecanoyl, iso-C14) + phosphate  (cytosol)
   Genes: ERR1022302.contigs.RAST.CDS.2135

99. isotetradecanoyl-CDPdiacylglycerol-serine O-phosphatidyltransferase, EC 2.7.8.8
   CDP-1,2-diisotetradecanoylglycerol (12-methyl-tridecanoyl, iso-C14) + L-serine => CMP + H+ + Phosphatidylserine (12-methyl-tridecanoyl, iso-C14)  (cytosol)
   Genes: ERR1022302.contigs.RAST.CDS.1156

100. isotetradecanoyl-phosphatidylserine decarboxylase, EC 4.1.1.65
   H+ + Phosphatidylserine (12-methyl-tridecanoyl, iso-C14) => CO2 + Phosphatidylethanolamine (12-methyl-tridecanoyl, iso-C14)  (cytosol)
   Genes: ERR1022302.contigs.RAST.CDS.1154

101. isopentadecanoyl-glycerol-3-phosphate O-acyltransferase, EC 2.3.1.15
   Glycerol 3-phosphate + H+ + fa3coa,Iso-C15:0 CoA Isopentadecanoyl-CoA => 1-isopentadecanoyl-sn-glycerol 3-phosphate (13-methyl-tetradecanoyl, iso-C15) + CoA  (cytosol)
   Genes: ERR1022302.contigs.RAST.CDS.2355 and ERR1022302.contigs.RAST.CDS.3652

102. isopentadecanoyl-1-acylglycerol-3-phosphate O-acyltransferase, EC 2.3.1.51
   1-isopentadecanoyl-sn-glycerol 3-phosphate (13-methyl-tetradecanoyl, iso-C15) + fa3coa,Iso-C15:0 CoA Isopentadecanoyl-CoA => CoA + H+ + 1,2-diisopentadecanoyl-sn-glycerol 3-phosphate (13-methyl-tetradecanoyl, iso-C15)  (cytosol)
   Genes: ERR1022302.contigs.RAST.CDS.2360 or ERR1022302.contigs.RAST.CDS.2557

103. isopentadecanoyl-phosphatidate cytidylyltransferase, EC 2.7.7.41
   CTP + H+ + 1,2-diisopentadecanoyl-sn-glycerol 3-phosphate (13-methyl-tetradecanoyl, iso-C15) => CDP-1,2-diisopentadecanoylglycerol (13-methyl-tetradecanoyl, iso-C15) + Diphosphate  (cytosol)
   Genes: ERR1022302.contigs.RAST.CDS.3854

104. isopentadecanoyl-CDPdiacylglycerolsn-glycerol-3-phosphate 3-phosphatidyltransferase, EC 2.7.8.5
   CDP-1,2-diisopentadecanoylglycerol (13-methyl-tetradecanoyl, iso-C15) + Glycerol 3-phosphate => CMP + H+ + Phosphatidylglycerophosphate (13-methyltetradecanoyl, iso-C15)  (cytosol)
   Genes: ERR1022302.contigs.RAST.CDS.242 or ERR1022302.contigs.RAST.CDS.4029

105. isopentadecanoyl-Phosphatidylglycerophosphate phosphohydrolase, EC 3.1.3.27
   H2O + Phosphatidylglycerophosphate (13-methyltetradecanoyl, iso-C15) => Phosphatidylglycerol (13-methyltetradecanoyl, iso-C15) + phosphate  (cytosol)
   Genes: ERR1022302.contigs.RAST.CDS.2135

106. isopentadecanoyl-CDPdiacylglycerol-serine O-phosphatidyltransferase, EC 2.7.8.8
   CDP-1,2-diisopentadecanoylglycerol (13-methyl-tetradecanoyl, iso-C15) + L-serine => CMP + H+ + Phosphatidylserine (13-methyl-tetradecanoyl, iso-C15)  (cytosol)
   Genes: ERR1022302.contigs.RAST.CDS.1156

107. isopentadecanoyl-phosphatidylserine decarboxylase, EC 4.1.1.65
   H+ + Phosphatidylserine (13-methyl-tetradecanoyl, iso-C15) => CO2 + Phosphatidylethanolamine (13-methyl-tetradecanoyl, iso-C15)  (cytosol)
   Genes: ERR1022302.contigs.RAST.CDS.1154

108. isohexadecanoyl-glycerol-3-phosphate O-acyltransferase, EC 2.3.1.15
   Glycerol 3-phosphate + H+ + fa6coa,Iso-C16:0 CoA Isohexadecanoyl-CoA => 1-isohexadecanoyl-sn-glycerol 3-phosphate (14-methyl-pentadecanoyl, iso-C16) + CoA  (cytosol)
   Genes: ERR1022302.contigs.RAST.CDS.3652 and ERR1022302.contigs.RAST.CDS.2355

109. isohexadecanoyl-1-acylglycerol-3-phosphate O-acyltransferase, EC 2.3.1.51
   1-isohexadecanoyl-sn-glycerol 3-phosphate (14-methyl-pentadecanoyl, iso-C16) + fa6coa,Iso-C16:0 CoA Isohexadecanoyl-CoA => CoA + H+ + 1,2-diisohexadecanoyl-sn-glycerol 3-phosphate (14-methyl-pentadecanoyl, iso-C16)  (cytosol)
   Genes: ERR1022302.contigs.RAST.CDS.2557 or ERR1022302.contigs.RAST.CDS.2360

110. isohexadecanoyl-phosphatidate cytidylyltransferase, EC 2.7.7.41
   CTP + H+ + 1,2-diisohexadecanoyl-sn-glycerol 3-phosphate (14-methyl-pentadecanoyl, iso-C16) => CDP-1,2-diisohexadecanoylglycerol (14-methyl-pentadecanoyl, iso-C16) + Diphosphate  (cytosol)
   Genes: ERR1022302.contigs.RAST.CDS.3854

111. isohexadecanoyl-CDPdiacylglycerolsn-glycerol-3-phosphate 3-phosphatidyltransferase, EC 2.7.8.5
   CDP-1,2-diisohexadecanoylglycerol (14-methyl-pentadecanoyl, iso-C16) + Glycerol 3-phosphate => CMP + H+ + Phosphatidylglycerophosphate (14-methylpentadecanoyl, iso-C16)  (cytosol)
   Genes: ERR1022302.contigs.RAST.CDS.4029 or ERR1022302.contigs.RAST.CDS.242

112. isohexadecanoyl-Phosphatidylglycerophosphate phosphohydrolase, EC 3.1.3.27
   H2O + Phosphatidylglycerophosphate (14-methylpentadecanoyl, iso-C16) => Phosphatidylglycerol (14-methylpentadecanoyl, iso-C16) + phosphate  (cytosol)
   Genes: ERR1022302.contigs.RAST.CDS.2135

113. isohexadecanoyl-CDPdiacylglycerol-serine O-phosphatidyltransferase, EC 2.7.8.8
   CDP-1,2-diisohexadecanoylglycerol (14-methyl-pentadecanoyl, iso-C16) + L-serine => CMP + H+ + Phosphatidylserine (14-methyl-pentadecanoyl, iso-C16)  (cytosol)
   Genes: ERR1022302.contigs.RAST.CDS.1156

114. isohexadecanoyl-phosphatidylserine decarboxylase, EC 4.1.1.65
   H+ + Phosphatidylserine (14-methyl-pentadecanoyl, iso-C16) => CO2 + Phosphatidylethanolamine (14-methyl-pentadecanoyl, iso-C16)  (cytosol)
   Genes: ERR1022302.contigs.RAST.CDS.1154

115. isoheptadecanoyl-glycerol-3-phosphate O-acyltransferase, EC 2.3.1.15
   Glycerol 3-phosphate + fa11coa, Iso-C17:0 CoA Isoheptadecanoyl-CoA => 1-isoheptadecanoyl-sn-glycerol 3-phosphate (15-methyl-hexadecanoyl, iso-C17) + CoA  (cytosol)
   Genes: ERR1022302.contigs.RAST.CDS.2355 and ERR1022302.contigs.RAST.CDS.3652

116. isoheptadecanoyl-1-acylglycerol-3-phosphate O-acyltransferase, EC 2.3.1.51
   1-isoheptadecanoyl-sn-glycerol 3-phosphate (15-methyl-hexadecanoyl, iso-C17) + fa11coa, Iso-C17:0 CoA Isoheptadecanoyl-CoA => CoA + 1,2-diisoheptadecanoyl-sn-glycerol 3-phosphate (15-methyl-hexadecanoyl, iso-C17)  (cytosol)
   Genes: ERR1022302.contigs.RAST.CDS.2360 or ERR1022302.contigs.RAST.CDS.2557

117. isoheptadecanoyl-phosphatidate cytidylyltransferase, EC 2.7.7.41
   CTP + H+ + 1,2-diisoheptadecanoyl-sn-glycerol 3-phosphate (15-methyl-hexadecanoyl, iso-C17) => CDP-1,2-diisoheptadecanoylglycerol (15-methyl-hexadecanoyl, iso-C17) + Diphosphate  (cytosol)
   Genes: ERR1022302.contigs.RAST.CDS.3854

118. isoheptadecanoyl-CDPdiacylglycerolsn-glycerol-3-phosphate 3-phosphatidyltransferase, EC 2.7.8.5
   CDP-1,2-diisoheptadecanoylglycerol (15-methyl-hexadecanoyl, iso-C17) + Glycerol 3-phosphate => CMP + H+ + Phosphatidylglycerophosphate (15-methyl-hexadecanoyl, iso-C17)  (cytosol)
   Genes: ERR1022302.contigs.RAST.CDS.4029 or ERR1022302.contigs.RAST.CDS.242

119. isoheptadecanoyl-Phosphatidylglycerophosphate phosphohydrolase, EC 3.1.3.27
   H2O + Phosphatidylglycerophosphate (15-methyl-hexadecanoyl, iso-C17) => Phosphatidylglycerol (15-methyl-hexadecanoyl, iso-C17) + phosphate  (cytosol)
   Genes: ERR1022302.contigs.RAST.CDS.2135

120. isoheptadecanoyl-CDPdiacylglycerol-serine O-phosphatidyltransferase, EC 2.7.8.8
   CDP-1,2-diisoheptadecanoylglycerol (15-methyl-hexadecanoyl, iso-C17) + L-serine => CMP + H+ + Phosphatidylserine (15-methyl-hexadecanoyl, iso-C17)  (cytosol)
   Genes: ERR1022302.contigs.RAST.CDS.1156

121. isoheptadecanoyl-phosphatidylserine decarboxylase, EC 4.1.1.65
   H+ + Phosphatidylserine (15-methyl-hexadecanoyl, iso-C17) => CO2 + Phosphatidylethanolamine (15-methyl-hexadecanoyl, iso-C17)  (cytosol)
   Genes: ERR1022302.contigs.RAST.CDS.1154

122. glycerol-3-phosphate cytidylyltransferase, EC 2.7.7.39
   CTP + Glycerol 3-phosphate + H+ => CDPglycerol + Diphosphate  (cytosol)
   Genes: ERR1022302.contigs.RAST.CDS.1519 or ERR1022302.contigs.RAST.CDS.3204 or ERR1022302.contigs.RAST.CDS.3199

123. Glycerol-3-Phosphate Dehydrogenase (NAD), EC 1.1.1.94
   Glycerol 3-phosphate + NAD+ <=> Dihydroxyacetone phosphate + H+ + NADH  (cytosol)
   Genes: ERR1022302.contigs.RAST.CDS.3651

124. Alkaline Phosphatase, EC 3.1.3.1
   Dihydroxyacetone phosphate + H2O => glycerone + phosphate  (cytosol)
   Genes: ERR1022302.contigs.RAST.CDS.3346

125. glycerol-3-phosphate dehydrogenase (NADP), EC 1.1.1.94
   Glycerol 3-phosphate + NADP+ => Dihydroxyacetone phosphate + H+ + NADPH  (cytosol)
   Genes: ERR1022302.contigs.RAST.CDS.3651

126. Phosphatidylserine syntase (n-C14:0), EC 2.7.8.8
   CDP-1,2-ditetradecanoylglycerol + L-serine => CMP + H+ + phosphatidylserine (ditetradecanoyl, n-C14:0)  (cytosol)
   Genes: ERR1022302.contigs.RAST.CDS.1156

127. Phosphatidylserine decarboxylase (n-C14:0), EC 4.1.1.65
   H+ + phosphatidylserine (ditetradecanoyl, n-C14:0) => CO2 + phosphatidylethanolamine (ditetradecanoyl, n-C14:0)  (cytosol)
   Genes: ERR1022302.contigs.RAST.CDS.1154

128. diacylglycerol kinase (n-C12:0), EC 2.7.1.107
   1,2-Diacyl-sn-glycerol (didodecanoyl, n-C12:0) + ATP => ADP + H+ + 1,2-didodecanoyl-sn-glycerol 3-phosphate  (cytosol)
   Genes: ERR1022302.contigs.RAST.CDS.1900

129. diacylglycerol kinase (n-C14:0), EC 2.7.1.107
   1,2-Diacyl-sn-glycerol (ditetradecanoyl, n-C14:0) + ATP => ADP + H+ + 1,2-ditetradecanoyl-sn-glycerol 3-phosphate  (cytosol)
   Genes: ERR1022302.contigs.RAST.CDS.1900

130. diacylglycerol kinase (n-C14:1), EC 2.7.1.107
   1,2-Diacyl-sn-glycerol (ditetradec-7-enoyl, n-C14:1) + ATP => ADP + H+ + 1,2-ditetradec-7-enoyl-sn-glycerol 3-phosphate  (cytosol)
   Genes: ERR1022302.contigs.RAST.CDS.1900

131. diacylglycerol kinase (n-C16:0), EC 2.7.1.107
   1,2-Diacyl-sn-glycerol (dihexadecanoyl, n-C16:0) + ATP => ADP + H+ + 1,2-dihexadecanoyl-sn-glycerol 3-phosphate  (cytosol)
   Genes: ERR1022302.contigs.RAST.CDS.1900

132. diacylglycerol kinase (n-C16:1), EC 2.7.1.107
   1,2-Diacyl-sn-glycerol (dihexadec-9-enoyl, n-C16:1) + ATP => ADP + H+ + 1,2-dihexadec-9-enoyl-sn-glycerol 3-phosphate  (cytosol)
   Genes: ERR1022302.contigs.RAST.CDS.1900

133. diacylglycerol kinase (n-C18:0), EC 2.7.1.107
   1,2-Diacyl-sn-glycerol (dioctadecanoyl, n-C18:0) + ATP => ADP + H+ + 1,2-dioctadecanoyl-sn-glycerol 3-phosphate  (cytosol)
   Genes: ERR1022302.contigs.RAST.CDS.1900

134. diacylglycerol kinase (n-C18:1), EC 2.7.1.107
   1,2-Diacyl-sn-glycerol (dioctadec-11-enoyl, n-C18:1) + ATP => ADP + H+ + 1,2-dioctadec-11-enoyl-sn-glycerol 3-phosphate  (cytosol)
   Genes: ERR1022302.contigs.RAST.CDS.1900

135. Glycerophosphodiester Phosphodiesterase (Glycerophosphocholine), EC 3.1.4.2, 3.1.4.46
   sn-Glycero-3-phosphocholine + H2O => Choline + Glycerol 3-phosphate + H+  (cytosol)
   Genes: ERR1022302.contigs.RAST.CDS.759

136. anteisoheptadecanoyl-Diacylglycerol kinase, EC 2.7.1.107
   1,2-Dianteisoheptadecanoyl-sn-glycerol + ATP => ADP + H+ + 1,2-dianteisoheptadecanoyl-sn-glycerol 3-phosphate (14-methyl-hexadecanoyl, anteiso-C17)  (cytosol)
   Genes: ERR1022302.contigs.RAST.CDS.1900

137. anteisopentadecanoyl-Diacylglycerol kinase, EC 2.7.1.107
   1,2-Dianteisopentadecanoyl-sn-glycerol + ATP => ADP + H+ + 1,2-dianteisopentadecanoyl-sn-glycerol 3-phosphate (12-methyl-tetradecanoyl, anteiso-C15)  (cytosol)
   Genes: ERR1022302.contigs.RAST.CDS.1900

138. isoheptadecanoyl-Diacylglycerol kinase, EC 2.7.1.107
   1,2-Diisoheptadecanoyl-sn-glycerol + ATP => ADP + H+ + 1,2-diisoheptadecanoyl-sn-glycerol 3-phosphate (15-methyl-hexadecanoyl, iso-C17)  (cytosol)
   Genes: ERR1022302.contigs.RAST.CDS.1900

139. isohexadecanoyl-Diacylglycerol kinase, EC 2.7.1.107
   1,2-Diisohexadecanoyl-sn-glycerol + ATP => ADP + H+ + 1,2-diisohexadecanoyl-sn-glycerol 3-phosphate (14-methyl-pentadecanoyl, iso-C16)  (cytosol)
   Genes: ERR1022302.contigs.RAST.CDS.1900

140. isopentadecanoyl-Diacylglycerol kinase, EC 2.7.1.107
   1,2-Diisopentadecanoyl-sn-glycerol + ATP => ADP + H+ + 1,2-diisopentadecanoyl-sn-glycerol 3-phosphate (13-methyl-tetradecanoyl, iso-C15)  (cytosol)
   Genes: ERR1022302.contigs.RAST.CDS.1900

141. isotetradecanoyl-Diacylglycerol kinase, EC 2.7.1.107
   1,2-Diisotetradecanoyl-sn-glycerol + ATP => ADP + H+ + 1,2-diisotetradecanoyl-sn-glycerol 3-phosphate (12-methyl-tridecanoyl, iso-C14)  (cytosol)
   Genes: ERR1022302.contigs.RAST.CDS.1900

142. Lysophospholipase L1 (2-acylglycerophosphoethanolamine, n-C12:0), EC 3.1.1.5
   1-Acyl-sn-glycero-3-phosphoethanolamine (n-C12:0) + H2O => laurate + sn-Glycero-3-phosphoethanolamine + H+  (cytosol)
   Genes: ERR1022302.contigs.RAST.CDS.2981 or ERR1022302.contigs.RAST.CDS.1720

143. Glycerophosphodiester phosphodiesterase (Glycerophosphoethanolamine), EC 3.1.4.46
   sn-Glycero-3-phosphoethanolamine + H2O => Ethanolamine + Glycerol 3-phosphate + H+  (cytosol)
   Genes: ERR1022302.contigs.RAST.CDS.759

144. Lysophospholipase L1 (2-acylglycerophosphoethanolamine, n-C14:0), EC 3.1.1.5
   1-Acyl-sn-glycero-3-phosphoethanolamine (n-C14:0) + H2O => sn-Glycero-3-phosphoethanolamine + H+ + tetradecanoate (n-C14:0)  (cytosol)
   Genes: ERR1022302.contigs.RAST.CDS.2981 or ERR1022302.contigs.RAST.CDS.1720

145. Lysophospholipase L1 (2-acylglycerophosphoethanolamine, n-C14:1), EC 3.1.1.5
   1-Acyl-sn-glycero-3-phosphoethanolamine (n-C14:1) + H2O => sn-Glycero-3-phosphoethanolamine + H+ + tetradecenoate (n-C14:1)  (cytosol)
   Genes: ERR1022302.contigs.RAST.CDS.2981 or ERR1022302.contigs.RAST.CDS.1720

146. Lysophospholipase L1 (2-acylglycerophosphoethanolamine, n-C16:0), EC 3.1.1.5
   1-Acyl-sn-glycero-3-phosphoethanolamine (n-C16:0) + H2O => sn-Glycero-3-phosphoethanolamine + H+ + Hexadecanoate (n-C16:0)  (cytosol)
   Genes: ERR1022302.contigs.RAST.CDS.2981 or ERR1022302.contigs.RAST.CDS.1720

147. Lysophospholipase L1 (2-acylglycerophosphoethanolamine, n-C16:1), EC 3.1.1.5
   1-Acyl-sn-glycero-3-phosphoethanolamine (n-C16:1) + H2O => sn-Glycero-3-phosphoethanolamine + H+ + Hexadecenoate (n-C16:1)  (cytosol)
   Genes: ERR1022302.contigs.RAST.CDS.2981 or ERR1022302.contigs.RAST.CDS.1720

148. Lysophospholipase L1 (2-acylglycerophosphoethanolamine, n-C18:0), EC 3.1.1.5
   1-Acyl-sn-glycero-3-phosphoethanolamine (n-C18:0) + H2O => sn-Glycero-3-phosphoethanolamine + H+ + octadecanoate (n-C18:0)  (cytosol)
   Genes: ERR1022302.contigs.RAST.CDS.2981 or ERR1022302.contigs.RAST.CDS.1720

149. Lysophospholipase L1 (2-acylglycerophosphoethanolamine, n-C18:1), EC 3.1.1.5
   1-Acyl-sn-glycero-3-phosphoethanolamine (n-C18:1) + H2O => sn-Glycero-3-phosphoethanolamine + H+ + octadecenoate (n-C18:1)  (cytosol)
   Genes: ERR1022302.contigs.RAST.CDS.2981 or ERR1022302.contigs.RAST.CDS.1720

150. Lysophospholipase L1 (2-acylglycerophosphoglycerol, n-C12:0), EC 3.1.1.5
   1-Acyl-sn-glycero-3-phosphoglycerol (n-C12:0) + H2O => laurate + Glycerophosphoglycerol + H+  (cytosol)
   Genes: ERR1022302.contigs.RAST.CDS.2981 or ERR1022302.contigs.RAST.CDS.1720

151. Glycerophosphodiester phosphodiesterase (Glycerophosphoglycerol), EC 3.1.4.46
   Glycerophosphoglycerol + H2O => Glycerol 3-phosphate + Glycerol + H+  (cytosol)
   Genes: ERR1022302.contigs.RAST.CDS.759

152. Lysophospholipase L1 (2-acylglycerophosphoglycerol, n-C14:0), EC 3.1.1.5
   1-Acyl-sn-glycero-3-phosphoglycerol (n-C14:0) + H2O => Glycerophosphoglycerol + H+ + tetradecanoate (n-C14:0)  (cytosol)
   Genes: ERR1022302.contigs.RAST.CDS.2981 or ERR1022302.contigs.RAST.CDS.1720

153. Lysophospholipase L1 (2-acylglycerophosphoglycerol, n-C14:1), EC 3.1.1.5
   1-Acyl-sn-glycero-3-phosphoglycerol (n-C14:1) + H2O => Glycerophosphoglycerol + H+ + tetradecenoate (n-C14:1)  (cytosol)
   Genes: ERR1022302.contigs.RAST.CDS.2981 or ERR1022302.contigs.RAST.CDS.1720

154. Lysophospholipase L1 (2-acylglycerophosphoglycerol, n-C16:0), EC 3.1.1.5
   1-Acyl-sn-glycero-3-phosphoglycerol (n-C16:0) + H2O => Glycerophosphoglycerol + H+ + Hexadecanoate (n-C16:0)  (cytosol)
   Genes: ERR1022302.contigs.RAST.CDS.2981 or ERR1022302.contigs.RAST.CDS.1720

155. Lysophospholipase L1 (2-acylglycerophosphoglycerol, n-C16:1), EC 3.1.1.5
   1-Acyl-sn-glycero-3-phosphoglycerol (n-C16:1) + H2O => Glycerophosphoglycerol + H+ + Hexadecenoate (n-C16:1)  (cytosol)
   Genes: ERR1022302.contigs.RAST.CDS.2981 or ERR1022302.contigs.RAST.CDS.1720

156. Lysophospholipase L1 (2-acylglycerophosphoglycerol, n-C18:0), EC 3.1.1.5
   1-Acyl-sn-glycero-3-phosphoglycerol (n-C18:0) + H2O => Glycerophosphoglycerol + H+ + octadecanoate (n-C18:0)  (cytosol)
   Genes: ERR1022302.contigs.RAST.CDS.2981 or ERR1022302.contigs.RAST.CDS.1720

157. Lysophospholipase L1 (2-acylglycerophosphoglycerol, n-C18:1), EC 3.1.1.5
   1-Acyl-sn-glycero-3-phosphoglycerol (n-C18:1) + H2O => Glycerophosphoglycerol + H+ + octadecenoate (n-C18:1)  (cytosol)
   Genes: ERR1022302.contigs.RAST.CDS.2981 or ERR1022302.contigs.RAST.CDS.1720

158. Lysophospholipase L2 (2-acylglycerophosphotidate, n-C12:0), EC 3.1.1.5
   2-dodecanoyl-sn-glycerol 3-phosphate + H2O => laurate + Glycerol 3-phosphate + 2 H+  (cytosol)
   Genes: ERR1022302.contigs.RAST.CDS.2981 or ERR1022302.contigs.RAST.CDS.1720

159. Lysophospholipase L2 (2-acylglycerophosphotidate, n-C14:0), EC 3.1.1.5
   2-tetradecanoyl-sn-glycerol 3-phosphate + H2O => Glycerol 3-phosphate + 2 H+ + tetradecanoate (n-C14:0)  (cytosol)
   Genes: ERR1022302.contigs.RAST.CDS.2981 or ERR1022302.contigs.RAST.CDS.1720

160. Lysophospholipase L2 (2-acylglycerophosphotidate, n-C14:1), EC 3.1.1.5
   2-tetradec-7-enoyl-sn-glycerol 3-phosphate + H2O => Glycerol 3-phosphate + 2 H+ + tetradecenoate (n-C14:1)  (cytosol)
   Genes: ERR1022302.contigs.RAST.CDS.2981 or ERR1022302.contigs.RAST.CDS.1720

161. Lysophospholipase L2 (2-acylglycerophosphotidate, n-C16:0), EC 3.1.1.5
   2-hexadecanoyl-sn-glycerol 3-phosphate + H2O => Glycerol 3-phosphate + 2 H+ + Hexadecanoate (n-C16:0)  (cytosol)
   Genes: ERR1022302.contigs.RAST.CDS.2981 or ERR1022302.contigs.RAST.CDS.1720

162. Lysophospholipase L2 (2-acylglycerophosphotidate, n-C16:1), EC 3.1.1.5
   2-hexadec-9-enoyl-sn-glycerol 3-phosphate + H2O => Glycerol 3-phosphate + 2 H+ + Hexadecenoate (n-C16:1)  (cytosol)
   Genes: ERR1022302.contigs.RAST.CDS.2981 or ERR1022302.contigs.RAST.CDS.1720

163. Lysophospholipase L2 (2-acylglycerophosphotidate, n-C18:0), EC 3.1.1.5
   2-octadecanoyl-sn-glycerol 3-phosphate + H2O => Glycerol 3-phosphate + 2 H+ + octadecanoate (n-C18:0)  (cytosol)
   Genes: ERR1022302.contigs.RAST.CDS.2981 or ERR1022302.contigs.RAST.CDS.1720

164. Lysophospholipase L2 (2-acylglycerophosphotidate, n-C18:1), EC 3.1.1.5
   2-octadec-11-enoyl-sn-glycerol 3-phosphate + H2O => Glycerol 3-phosphate + 2 H+ + octadecenoate (n-C18:1)  (cytosol)
   Genes: ERR1022302.contigs.RAST.CDS.2981 or ERR1022302.contigs.RAST.CDS.1720

165. Lysophospholipase L2 (2-acylglycerophosphoethanolamine, n-C12:0), EC 3.1.1.5
   2-Acyl-sn-glycero-3-phosphoethanolamine (n-C12:0) + H2O => laurate + sn-Glycero-3-phosphoethanolamine + H+  (cytosol)
   Genes: ERR1022302.contigs.RAST.CDS.2981 or ERR1022302.contigs.RAST.CDS.1720

166. Lysophospholipase L2 (2-acylglycerophosphoethanolamine, n-C14:0), EC 3.1.1.5
   2-Acyl-sn-glycero-3-phosphoethanolamine (n-C14:0) + H2O => sn-Glycero-3-phosphoethanolamine + H+ + tetradecanoate (n-C14:0)  (cytosol)
   Genes: ERR1022302.contigs.RAST.CDS.2981 or ERR1022302.contigs.RAST.CDS.1720

167. Lysophospholipase L2 (2-acylglycerophosphoethanolamine, n-C14:1), EC 3.1.1.5
   2-Acyl-sn-glycero-3-phosphoethanolamine (n-C14:1) + H2O => sn-Glycero-3-phosphoethanolamine + H+ + tetradecenoate (n-C14:1)  (cytosol)
   Genes: ERR1022302.contigs.RAST.CDS.2981 or ERR1022302.contigs.RAST.CDS.1720

168. Lysophospholipase L2 (2-acylglycerophosphoethanolamine, n-C16:0), EC 3.1.1.5
   2-Acyl-sn-glycero-3-phosphoethanolamine (n-C16:0) + H2O => sn-Glycero-3-phosphoethanolamine + H+ + Hexadecanoate (n-C16:0)  (cytosol)
   Genes: ERR1022302.contigs.RAST.CDS.2981 or ERR1022302.contigs.RAST.CDS.1720

169. Lysophospholipase L2 (2-acylglycerophosphoethanolamine, n-C16:1), EC 3.1.1.5
   2-Acyl-sn-glycero-3-phosphoethanolamine (n-C16:1) + H2O => sn-Glycero-3-phosphoethanolamine + H+ + Hexadecenoate (n-C16:1)  (cytosol)
   Genes: ERR1022302.contigs.RAST.CDS.2981 or ERR1022302.contigs.RAST.CDS.1720

170. Lysophospholipase L2 (2-acylglycerophosphoethanolamine, n-C18:0), EC 3.1.1.5
   2-Acyl-sn-glycero-3-phosphoethanolamine (n-C18:0) + H2O => sn-Glycero-3-phosphoethanolamine + H+ + octadecanoate (n-C18:0)  (cytosol)
   Genes: ERR1022302.contigs.RAST.CDS.2981 or ERR1022302.contigs.RAST.CDS.1720

171. Lysophospholipase L2 (2-acylglycerophosphoethanolamine, n-C18:1), EC 3.1.1.5
   2-Acyl-sn-glycero-3-phosphoethanolamine (n-C18:1) + H2O => sn-Glycero-3-phosphoethanolamine + H+ + octadecenoate (n-C18:1)  (cytosol)
   Genes: ERR1022302.contigs.RAST.CDS.2981 or ERR1022302.contigs.RAST.CDS.1720

172. Lysophospholipase L2 (2-acylglycerophosphoglycerol, n-C12:0), EC 3.1.1.5
   2-Acyl-sn-glycero-3-phosphoglycerol (n-C12:0) + H2O => laurate + Glycerophosphoglycerol + H+  (cytosol)
   Genes: ERR1022302.contigs.RAST.CDS.2981 or ERR1022302.contigs.RAST.CDS.1720

173. Lysophospholipase L2 (2-acylglycerophosphoglycerol, n-C14:0), EC 3.1.1.5
   2-Acyl-sn-glycero-3-phosphoglycerol (n-C14:0) + H2O => Glycerophosphoglycerol + H+ + tetradecanoate (n-C14:0)  (cytosol)
   Genes: ERR1022302.contigs.RAST.CDS.2981 or ERR1022302.contigs.RAST.CDS.1720

174. Lysophospholipase L2 (2-acylglycerophosphoglycerol, n-C14:1), EC 3.1.1.5
   2-Acyl-sn-glycero-3-phosphoglycerol (n-C14:1) + H2O => Glycerophosphoglycerol + H+ + tetradecenoate (n-C14:1)  (cytosol)
   Genes: ERR1022302.contigs.RAST.CDS.2981 or ERR1022302.contigs.RAST.CDS.1720

175. Lysophospholipase L2 (2-acylglycerophosphoglycerol, n-C16:0), EC 3.1.1.5
   2-Acyl-sn-glycero-3-phosphoglycerol (n-C16:0) + H2O => Glycerophosphoglycerol + H+ + Hexadecanoate (n-C16:0)  (cytosol)
   Genes: ERR1022302.contigs.RAST.CDS.2981 or ERR1022302.contigs.RAST.CDS.1720

176. Lysophospholipase L2 (2-acylglycerophosphoglycerol, n-C16:1), EC 3.1.1.5
   2-Acyl-sn-glycero-3-phosphoglycerol (n-C16:1) + H2O => Glycerophosphoglycerol + H+ + Hexadecenoate (n-C16:1)  (cytosol)
   Genes: ERR1022302.contigs.RAST.CDS.2981 or ERR1022302.contigs.RAST.CDS.1720

177. Lysophospholipase L2 (2-acylglycerophosphoglycerol, n-C18:0), EC 3.1.1.5
   2-Acyl-sn-glycero-3-phosphoglycerol (n-C18:0) + H2O => Glycerophosphoglycerol + H+ + octadecanoate (n-C18:0)  (cytosol)
   Genes: ERR1022302.contigs.RAST.CDS.2981 or ERR1022302.contigs.RAST.CDS.1720

178. Lysophospholipase L2 (2-acylglycerophosphoglycerol, n-C18:1), EC 3.1.1.5
   2-Acyl-sn-glycero-3-phosphoglycerol (n-C18:1) + H2O => Glycerophosphoglycerol + H+ + octadecenoate (n-C18:1)  (cytosol)
   Genes: ERR1022302.contigs.RAST.CDS.2981 or ERR1022302.contigs.RAST.CDS.1720